A KEGG organism pathway
Organism: Staphylococcus aureus RF122 (Prokaryotes > Bacteria > Bacilli > Staphylococcus)
Projected from a reference pathway through KEGG orthologs, so not all of it need apply to this organism.

[Reaction sequence 1]
(1) GTP => 2,5-Diamino-6-(5-phospho-D-ribosylamino)pyrimidin-4(3H)-one. GTP + 4 H2O <=> Formate + 2,5-Diamino-6-(5-phospho-D-ribosylamino)pyrimidin-4(3H)-one + 2 Orthophosphate (R00425, EC 3.5.4.25). Catalysed by 3,4-dihydroxy 2-butanone 4-phosphate synthase / GTP cyclohydrolase II: ribA (SAB1626c).
(2) 2,5-Diamino-6-(5-phospho-D-ribosylamino)pyrimidin-4(3H)-one => 5-Amino-6-(5'-phosphoribosylamino)uracil. 2,5-Diamino-6-(5-phospho-D-ribosylamino)pyrimidin-4(3H)-one + H2O <=> 5-Amino-6-(5'-phosphoribosylamino)uracil + Ammonia (R03459, EC 3.5.4.26). Catalysed by diaminohydroxyphosphoribosylaminopyrimidine deaminase / 5-amino-6-(5-phosphoribosylamino)uracil reductase: ribD (SAB1628c).
(3) 5-Amino-6-(5'-phosphoribosylamino)uracil => 5-Amino-6-(5'-phospho-D-ribitylamino)uracil. 5-Amino-6-(5'-phospho-D-ribitylamino)uracil + NADP+ <=> 5-Amino-6-(5'-phosphoribosylamino)uracil + NADPH + H+ (R03458, EC 1.1.1.193). Catalysed by diaminohydroxyphosphoribosylaminopyrimidine deaminase / 5-amino-6-(5-phosphoribosylamino)uracil reductase: ribD.
(4) 5-Amino-6-(5'-phospho-D-ribitylamino)uracil => 5-Amino-6-(1-D-ribitylamino)uracil. 5-Amino-6-(5'-phospho-D-ribitylamino)uracil + H2O <=> 5-Amino-6-(1-D-ribitylamino)uracil + Orthophosphate (R07280, EC 3.1.3.104). Catalysed by 5-amino-6-(5-phospho-D-ribitylamino)uracil phosphatase: SAB0840c.
(5) New starting compound: D-Ribulose 5-phosphate => L-3,4-Dihydroxybutan-2-one 4-phosphate. D-Ribulose 5-phosphate <=> L-3,4-Dihydroxybutan-2-one 4-phosphate + Formate (R07281, EC 4.1.99.12). Catalysed by 3,4-dihydroxy 2-butanone 4-phosphate synthase / GTP cyclohydrolase II: ribA.
(6) 5-Amino-6-(1-D-ribitylamino)uracil + L-3,4-Dihydroxybutan-2-one 4-phosphate => 6,7-Dimethyl-8-(D-ribityl)lumazine. 5-Amino-6-(1-D-ribitylamino)uracil + L-3,4-Dihydroxybutan-2-one 4-phosphate <=> 6,7-Dimethyl-8-(D-ribityl)lumazine + 2 H2O + Orthophosphate (R04457, EC 2.5.1.78). Catalysed by 6,7-dimethyl-8-ribityllumazine synthase: ribH (SAB1625c).
(7) 6,7-Dimethyl-8-(D-ribityl)lumazine => Riboflavin. 2 6,7-Dimethyl-8-(D-ribityl)lumazine <=> Riboflavin + 5-Amino-6-(1-D-ribitylamino)uracil (R00066, EC 2.5.1.9). Catalysed by riboflavin synthase: ribE (SAB1627c).
(8) Riboflavin => FMN. ATP + Riboflavin <=> ADP + FMN (R00549, EC 2.7.1.26). Catalysed by riboflavin kinase / FMN adenylyltransferase: ribC (SAB1134).
(9) FMN => FAD. ATP + FMN <=> Diphosphate + FAD (R00161, EC 2.7.7.2). Catalysed by riboflavin kinase / FMN adenylyltransferase: ribC.

[Further reactions]
FMN => Reduced FMN. Reduced FMN + NADP+ <=> FMN + NADPH + H+ (R05706, EC 1.5.1.38). Catalysed by FMN reductase: SAB0289; FMN reductase (NADPH): SAB0332.
Dimethylallyl diphosphate => Dimethylallyl phosphate. Dimethylallyl diphosphate + H2O <=> Dimethylallyl phosphate + Orthophosphate (R12896, EC 3.6.1.-). Catalysed by ADP-ribose diphosphatase: SAB1360c.
Prenol => Dimethylallyl phosphate. Prenol + ATP <=> Dimethylallyl phosphate + ADP (R12897, EC 2.7.1.-). Catalysed by hydroxyethylthiazole kinase: thiM (SAB1976c).

This pathway is Riboflavin metabolism - Staphylococcus aureus RF122.
KEGG pathway sab00740
Class: Metabolism > Metabolism of cofactors and vitamins

[Modules complete in this genome]
Riboflavin biosynthesis, plants and bacteria, GTP => riboflavin/FMN/FAD (M00125)
